A KEGG organism pathway
Organism: Burkholderia pseudomallei MSHR520 (Prokaryotes > Bacteria > Betaproteobacteria > Burkholderia)
Projected from a reference pathway through KEGG orthologs, so not all of it need apply to this organism.

## Genes
* recJ (BBX_1611): single-stranded-DNA-specific exonuclease RecJ [K07462; EC 3.1.-.-]
* ssb (BBX_3378): single-stranded DNA-binding protein [K03111]
* recO (BBX_1415): DNA repair protein RecO [K03584]
* recR (BBX_1981): recombination protein RecR [K06187]
* recA (BBX_3198): protein RecA [K03553]
* polA (BBX_4335): DNA polymerase I family protein [K02335; EC 2.7.7.7]
* ruvA (BBX_942): Holliday junction DNA helicase RuvA [K03550]
* ruvB (BBX_941): Holliday junction DNA helicase RuvB [K03551; EC 5.6.2.4]
* ruvC (BBX_943): crossover junction endodeoxyribonuclease RuvC [K01159; EC 3.1.21.10]
* recG (BBX_975): ATP-dependent DNA helicase RecG [K03655; EC 5.6.2.4]
* recB (BBX_2679): exodeoxyribonuclease V, beta subunit [K03582; EC 3.1.11.5]
* recC (BBX_2680): exodeoxyribonuclease V, gamma subunit [K03583; EC 3.1.11.5]
* recD (BBX_2678): exodeoxyribonuclease V, alpha subunit [K03581; EC 3.1.11.5]
* dnaE (BBX_2856): DNA polymerase III, alpha subunit [K02337; EC 2.7.7.7]
* dnaN (BBX_259): DNA polymerase III, beta subunit [K02338; EC 2.7.7.7]
* dnaX (BBX_1978): DNA polymerase III, subunit gamma and tau [K02343; EC 2.7.7.7]
* holA (BBX_901): DNA polymerase III, delta subunit [K02340; EC 2.7.7.7]
* holB (BBX_1917): DNA polymerase III, delta' subunit [K02341; EC 2.7.7.7]
* BBX_1278: exonuclease, DNA polymerase III, epsilon subunit family domain protein [K02342; EC 2.7.7.7]
* dnaQ (BBX_2615): DNA polymerase III, epsilon subunit [K02342; EC 2.7.7.7]
* BBX_3015: DNA polymerase III chi subunit, HolC family protein [K02339; EC 2.7.7.7]
* priA (BBX_379): primosomal protein N' [K04066; EC 5.6.2.4]
* BBX_1940: putative primosomal replication protein n [K02686]

The pathway described above: Homologous recombination - Burkholderia pseudomallei MSHR520
KEGG pathway bpsd03440
Class: Genetic Information Processing > Replication and repair
